1382924.3 (emmamglass/PATHGENN): Amino sugar and nucleotide sugar metabolism
Organism: Helicobacter pylori oki422
14 reactions and 11 genes.
The model file names no subsystems; reactions are grouped by the subsystem or pathway that their identifiers have in BiGG, VMH, KEGG or MetaCyc, so a group may be only a fragment of its pathway.
Identifiers like hpyf:HPOKI422_01935 are KEGG genes, often of other species, which seem to stand in for this genome's matching genes.

- UDP-2,4-bis(acetamido)-2,4,6-trideoxy-beta-L-altropyranose + H2O <=> 2,4-Bis(acetamido)-2,4,6-trideoxy-beta-L-altropyranose + UDP in the cytosol. UDP-2,4-bis(acetamido)-2,4,6-trideoxy-beta-L-altropyranose hydrolase (EC 3.6.1.57), encoded by hpyf:HPOKI422_01935.
- H2O + Phosphoenolpyruvate + 2,4-Bis(acetamido)-2,4,6-trideoxy-beta-L-altropyranose => 5,7-Bis(acetylamino)-3,5,7,9-tetradeoxy-L-glycero-alpha-L-manno-2-nonulopyranosonic acid + Phosphate in the cytosol. phosphoenolpyruvate:2,4-bis(acetylamino)-2,4,6-trideoxy-beta-L-altropyranose transferase (phosphate-hydrolysing, 2,7-acetylamino-transfering, 2-carboxy-2-oxoethyl-forming) (EC 2.5.1.97), encoded by hpyf:HPOKI422_01195.
- 5,7-Bis(acetylamino)-3,5,7,9-tetradeoxy-L-glycero-alpha-L-manno-2-nonulopyranosonic acid + CTP => CMP-5,7-diacetamido-3,5,7,9-tetradeoxy-L-glycero-alpha-L-manno-non-2-ulopyranosonate + PPi + H+ in the cytosol. CTP:pseudaminate cytidylyltransferase (EC 2.7.7.81), encoded by hpyb:HPOKI102_01940.
- D-Glucosamine phosphate <=> D-Glucosamine1-phosphate in the cytosol. Phosphoglucosamine Mutase (EC 5.4.2.10), encoded by hpyo:HPOK113_0085.
- Acetyl-CoA + D-Glucosamine1-phosphate => CoA + H+ + N-Acetyl-D-glucosamine1-phosphate in the cytosol. Glucosamine-1-Phosphate N-Acetyltransferase (EC 2.3.1.157), encoded by hpyf:HPOKI422_03605.
- N-Acetyl-D-glucosamine1-phosphate + UTP <=> PPi + UDP-N-acetylglucosamine in the cytosol. Udp-N-Acetylglucosamine Diphosphorylase (EC 2.7.7.23), encoded by hpyf:HPOKI422_03605.
- UDP-N-acetylglucosamine => UDP-2-acetamido-2,6-dideoxy-beta-L-arabino-4-hexulose + H2O in the cytosol. Udp-N-Acetylglucosamine Hydro-Lyase (Inverting; Udp-2-Acetamido-2,6-Dideoxy-Beta-L-Arabino-Hexos-4-Ulose-Forming) (EC 4.2.1.115), encoded by hpyo:HPOK113_0853.
- UDP-2-acetamido-4-amino-2,4,6-trideoxy-beta-L-altrose + 2-Oxoglutarate <=> UDP-2-acetamido-2,6-dideoxy-beta-L-arabino-4-hexulose + L-Glutamate in the cytosol. Udp-4-Amino-4,6-Dideoxy-N-Acetyl-Beta-L-Altrosamine:2-Oxoglutarate Aminotransferase (EC 2.6.1.92), encoded by hpyc:HPOKI112_05740.
- UDP-N-acetylglucosamine + Phosphoenolpyruvate => UDP-N-acetylglucosamine enolpyruvate + Phosphate in the cytosol. Phosphoenolpyruvate:Udp-N-Acetyl-D-Glucosamine 1-Carboxyvinyl-Transferase (EC 2.5.1.7), encoded by hpyf:HPOKI422_03775.
- UDP-MurNAc + NADP <=> UDP-N-acetylglucosamine enolpyruvate + NADPH + H+ in the cytosol. UDP-N-acetylmuramate:NADP+ oxidoreductase (EC 1.1.1.158, 1.3.1.98), encoded by hpyc:HPOKI112_07160.
- UDP-MurNAc + NAD <=> NADH + H+ + UDP-N-acetylglucosamine enolpyruvate in the cytosol. UDP-N-acetylmuramate:NADP+ oxidoreductase (EC 1.1.1.158, 1.3.1.98), encoded by hpyc:HPOKI112_07160.
- CDP-4-dehydro-3,6-dideoxy-D-glucose + H2O + NAD <=> CDP-4-dehydro-6-deoxy-D-glucose + NADH + H+ in the cytosol. CDP-4-dehydro-3,6-dideoxy-D-glucose:NAD+ 3-oxydoreductase (EC 1.17.1.1), encoded by app:CAP2UW1_1324.
- H2O + NADP + CDP-4-dehydro-3,6-dideoxy-D-glucose <=> NADPH + H+ + CDP-4-dehydro-6-deoxy-D-glucose in the cytosol. CDP-4-dehydro-3,6-dideoxy-D-glucose:NADP+ 3-oxydoreductase (EC 1.17.1.1), encoded by app:CAP2UW1_1324.
- Chitobiose + H2O <=> 2 N-Acetyl-beta-D-glucosamine in the cytosol. chitobiose N-acetylglucosaminohydrolase (EC 3.2.1.52), encoded by gdj:Gdia_1396.